Reactions with no subsystem in Zea mays (part 24 of 94)
Subsystem of v1 (niazchebuet/mazie_CH), a genome-scale metabolic model of Zea mays. It holds 2256 reactions and 3193 genes.

reaction | equation | compartment | EC | gene rule | PMID
MR00283[d] | H2O + Methyl-Jasmonates ⇌ Methanol + Jasmonic-Acids |  Mesophyll cytosol | - | LOC100282053 or LOC100501158 or LOC100282053 or LOC100191619 or LOC100282053 or LOC103627819 or LOC100282053 or LOC100384180 or LOC100282053 or LOC100283614 or LOC100282053 or GRMZM2G086702 or LOC100282053 or LOC103635265 or LOC100282053 or LOC100382663 or LOC100282053 or LOC103636584 or LOC100282053 or LOC100285038 or LOC100282053 or GRMZM2G060732 or LOC100282053 or GRMZM2G428987 or LOC100282053 or LOC103650797 or LOC100282053 or LOC100192086 or LOC100282053 or GRMZM2G429101 or LOC100282053 or LOC103651128 or LOC100282053 or LOC103647150 or LOC100501158 or LOC100191619 or LOC100501158 or LOC103627819 or LOC100501158 or LOC100384180 or LOC100501158 or LOC100283614 or LOC100501158 or GRMZM2G086702 or LOC100501158 or LOC103635265 or LOC100501158 or LOC100382663 or LOC100501158 or LOC103636584 or LOC100501158 or LOC100285038 or LOC100501158 or GRMZM2G060732 or LOC100501158 or GRMZM2G428987 or LOC100501158 or LOC103650797 or LOC100501158 or LOC100192086 or LOC100501158 or GRMZM2G429101 or LOC100501158 or LOC103651128 or LOC100501158 or LOC103647150 or LOC100191619 or LOC103627819 or LOC100191619 or LOC100384180 or LOC100191619 or LOC100283614 or LOC100191619 or GRMZM2G086702 or LOC100191619 or LOC103635265 or LOC100191619 or LOC100382663 or LOC100191619 or LOC103636584 or LOC100191619 or LOC100285038 or LOC100191619 or GRMZM2G060732 or LOC100191619 or GRMZM2G428987 or LOC100191619 or LOC103650797 or LOC100191619 or LOC100192086 or LOC100191619 or GRMZM2G429101 or LOC100191619 or LOC103651128 or LOC100191619 or LOC103647150 or LOC103627819 or LOC100384180 or LOC103627819 or LOC100283614 or LOC103627819 or GRMZM2G086702 or LOC103627819 or LOC103635265 or LOC103627819 or LOC100382663 or LOC103627819 or LOC103636584 or LOC103627819 or LOC100285038 or LOC103627819 or GRMZM2G060732 or LOC103627819 or GRMZM2G428987 or LOC103627819 or LOC103650797 or LOC103627819 or LOC100192086 or LOC103627819 or GRMZM2G429101 or LOC103627819 or LOC103651128 or LOC103627819 or LOC103647150 or LOC100384180 or LOC100283614 or LOC100384180 or GRMZM2G086702 or LOC100384180 or LOC103635265 or LOC100384180 or LOC100382663 or LOC100384180 or LOC103636584 or LOC100384180 or LOC100285038 or LOC100384180 or GRMZM2G060732 or LOC100384180 or GRMZM2G428987 or LOC100384180 or LOC103650797 or LOC100384180 or LOC100192086 or LOC100384180 or GRMZM2G429101 or LOC100384180 or LOC103651128 or LOC100384180 or LOC103647150 or LOC100283614 or GRMZM2G086702 or LOC100283614 or LOC103635265 or LOC100283614 or LOC100382663 or LOC100283614 or LOC103636584 or LOC100283614 or LOC100285038 or LOC100283614 or GRMZM2G060732 or LOC100283614 or GRMZM2G428987 or LOC100283614 or LOC103650797 or LOC100283614 or LOC100192086 or LOC100283614 or GRMZM2G429101 or LOC100283614 or LOC103651128 or LOC100283614 or LOC103647150 or GRMZM2G086702 or LOC103635265 or GRMZM2G086702 or LOC100382663 or GRMZM2G086702 or LOC103636584 or GRMZM2G086702 or LOC100285038 or GRMZM2G086702 or GRMZM2G060732 or GRMZM2G086702 or GRMZM2G428987 or GRMZM2G086702 or LOC103650797 or GRMZM2G086702 or LOC100192086 or GRMZM2G086702 or GRMZM2G429101 or GRMZM2G086702 or LOC103651128 or GRMZM2G086702 or LOC103647150 or LOC103635265 or LOC100382663 or LOC103635265 or LOC103636584 or LOC103635265 or LOC100285038 or LOC103635265 or GRMZM2G060732 or LOC103635265 or GRMZM2G428987 or LOC103635265 or LOC103650797 or LOC103635265 or LOC100192086 or LOC103635265 or GRMZM2G429101 or LOC103635265 or LOC103651128 or LOC103635265 or LOC103647150 or LOC100382663 or LOC103636584 or LOC100382663 or LOC100285038 or LOC100382663 or GRMZM2G060732 or LOC100382663 or GRMZM2G428987 or LOC100382663 or LOC103650797 or LOC100382663 or LOC100192086 or LOC100382663 or GRMZM2G429101 or LOC100382663 or LOC103651128 or LOC100382663 or LOC103647150 or LOC103636584 or LOC100285038 or LOC103636584 or GRMZM2G060732 or LOC103636584 or GRMZM2G428987 or LOC103636584 or LOC103650797 or LOC103636584 or LOC100192086 or LOC103636584 or GRMZM2G429101 or LOC103636584 or LOC103651128 or LOC103636584 or LOC103647150 or LOC100285038 or GRMZM2G060732 or LOC100285038 or GRMZM2G428987 or LOC100285038 or LOC103650797 or LOC100285038 or LOC100192086 or LOC100285038 or GRMZM2G429101 or LOC100285038 or LOC103651128 or LOC100285038 or LOC103647150 or GRMZM2G060732 or GRMZM2G428987 or GRMZM2G060732 or LOC103650797 or GRMZM2G060732 or LOC100192086 or GRMZM2G060732 or GRMZM2G429101 or GRMZM2G060732 or LOC103651128 or GRMZM2G060732 or LOC103647150 or GRMZM2G428987 or LOC103650797 or GRMZM2G428987 or LOC100192086 or GRMZM2G428987 or GRMZM2G429101 or GRMZM2G428987 or LOC103651128 or GRMZM2G428987 or LOC103647150 or LOC103650797 or LOC100192086 or LOC103650797 or GRMZM2G429101 or LOC103650797 or LOC103651128 or LOC103650797 or LOC103647150 or LOC100192086 or GRMZM2G429101 or LOC100192086 or LOC103651128 or LOC100192086 or LOC103647150 or GRMZM2G429101 or LOC103651128 or GRMZM2G429101 or LOC103647150 or LOC103651128 or LOC103647150 | -
MR00881[d] | H2O + Methyl Salicylate ⇌ Salicylate + H+ + Methanol |  Mesophyll cytosol | - | LOC100282053 or LOC100501158 or LOC100282053 or LOC100191619 or LOC100282053 or LOC103627819 or LOC100282053 or LOC100384180 or LOC100282053 or LOC100283614 or LOC100282053 or GRMZM2G086702 or LOC100282053 or LOC103635265 or LOC100282053 or LOC100382663 or LOC100282053 or LOC103636584 or LOC100282053 or LOC100285038 or LOC100282053 or GRMZM2G060732 or LOC100282053 or GRMZM2G428987 or LOC100282053 or LOC103650797 or LOC100282053 or LOC100192086 or LOC100282053 or GRMZM2G429101 or LOC100282053 or LOC103651128 or LOC100282053 or LOC103647150 or LOC100501158 or LOC100191619 or LOC100501158 or LOC103627819 or LOC100501158 or LOC100384180 or LOC100501158 or LOC100283614 or LOC100501158 or GRMZM2G086702 or LOC100501158 or LOC103635265 or LOC100501158 or LOC100382663 or LOC100501158 or LOC103636584 or LOC100501158 or LOC100285038 or LOC100501158 or GRMZM2G060732 or LOC100501158 or GRMZM2G428987 or LOC100501158 or LOC103650797 or LOC100501158 or LOC100192086 or LOC100501158 or GRMZM2G429101 or LOC100501158 or LOC103651128 or LOC100501158 or LOC103647150 or LOC100191619 or LOC103627819 or LOC100191619 or LOC100384180 or LOC100191619 or LOC100283614 or LOC100191619 or GRMZM2G086702 or LOC100191619 or LOC103635265 or LOC100191619 or LOC100382663 or LOC100191619 or LOC103636584 or LOC100191619 or LOC100285038 or LOC100191619 or GRMZM2G060732 or LOC100191619 or GRMZM2G428987 or LOC100191619 or LOC103650797 or LOC100191619 or LOC100192086 or LOC100191619 or GRMZM2G429101 or LOC100191619 or LOC103651128 or LOC100191619 or LOC103647150 or LOC103627819 or LOC100384180 or LOC103627819 or LOC100283614 or LOC103627819 or GRMZM2G086702 or LOC103627819 or LOC103635265 or LOC103627819 or LOC100382663 or LOC103627819 or LOC103636584 or LOC103627819 or LOC100285038 or LOC103627819 or GRMZM2G060732 or LOC103627819 or GRMZM2G428987 or LOC103627819 or LOC103650797 or LOC103627819 or LOC100192086 or LOC103627819 or GRMZM2G429101 or LOC103627819 or LOC103651128 or LOC103627819 or LOC103647150 or LOC100384180 or LOC100283614 or LOC100384180 or GRMZM2G086702 or LOC100384180 or LOC103635265 or LOC100384180 or LOC100382663 or LOC100384180 or LOC103636584 or LOC100384180 or LOC100285038 or LOC100384180 or GRMZM2G060732 or LOC100384180 or GRMZM2G428987 or LOC100384180 or LOC103650797 or LOC100384180 or LOC100192086 or LOC100384180 or GRMZM2G429101 or LOC100384180 or LOC103651128 or LOC100384180 or LOC103647150 or LOC100283614 or GRMZM2G086702 or LOC100283614 or LOC103635265 or LOC100283614 or LOC100382663 or LOC100283614 or LOC103636584 or LOC100283614 or LOC100285038 or LOC100283614 or GRMZM2G060732 or LOC100283614 or GRMZM2G428987 or LOC100283614 or LOC103650797 or LOC100283614 or LOC100192086 or LOC100283614 or GRMZM2G429101 or LOC100283614 or LOC103651128 or LOC100283614 or LOC103647150 or GRMZM2G086702 or LOC103635265 or GRMZM2G086702 or LOC100382663 or GRMZM2G086702 or LOC103636584 or GRMZM2G086702 or LOC100285038 or GRMZM2G086702 or GRMZM2G060732 or GRMZM2G086702 or GRMZM2G428987 or GRMZM2G086702 or LOC103650797 or GRMZM2G086702 or LOC100192086 or GRMZM2G086702 or GRMZM2G429101 or GRMZM2G086702 or LOC103651128 or GRMZM2G086702 or LOC103647150 or LOC103635265 or LOC100382663 or LOC103635265 or LOC103636584 or LOC103635265 or LOC100285038 or LOC103635265 or GRMZM2G060732 or LOC103635265 or GRMZM2G428987 or LOC103635265 or LOC103650797 or LOC103635265 or LOC100192086 or LOC103635265 or GRMZM2G429101 or LOC103635265 or LOC103651128 or LOC103635265 or LOC103647150 or LOC100382663 or LOC103636584 or LOC100382663 or LOC100285038 or LOC100382663 or GRMZM2G060732 or LOC100382663 or GRMZM2G428987 or LOC100382663 or LOC103650797 or LOC100382663 or LOC100192086 or LOC100382663 or GRMZM2G429101 or LOC100382663 or LOC103651128 or LOC100382663 or LOC103647150 or LOC103636584 or LOC100285038 or LOC103636584 or GRMZM2G060732 or LOC103636584 or GRMZM2G428987 or LOC103636584 or LOC103650797 or LOC103636584 or LOC100192086 or LOC103636584 or GRMZM2G429101 or LOC103636584 or LOC103651128 or LOC103636584 or LOC103647150 or LOC100285038 or GRMZM2G060732 or LOC100285038 or GRMZM2G428987 or LOC100285038 or LOC103650797 or LOC100285038 or LOC100192086 or LOC100285038 or GRMZM2G429101 or LOC100285038 or LOC103651128 or LOC100285038 or LOC103647150 or GRMZM2G060732 or GRMZM2G428987 or GRMZM2G060732 or LOC103650797 or GRMZM2G060732 or LOC100192086 or GRMZM2G060732 or GRMZM2G429101 or GRMZM2G060732 or LOC103651128 or GRMZM2G060732 or LOC103647150 or GRMZM2G428987 or LOC103650797 or GRMZM2G428987 or LOC100192086 or GRMZM2G428987 or GRMZM2G429101 or GRMZM2G428987 or LOC103651128 or GRMZM2G428987 or LOC103647150 or LOC103650797 or LOC100192086 or LOC103650797 or GRMZM2G429101 or LOC103650797 or LOC103651128 or LOC103650797 or LOC103647150 or LOC100192086 or GRMZM2G429101 or LOC100192086 or LOC103651128 or LOC100192086 or LOC103647150 or GRMZM2G429101 or LOC103651128 or GRMZM2G429101 or LOC103647150 or LOC103651128 or LOC103647150 | -